Cyanoamino acid metabolism - Corynebacterium diphtheriae 241
KEGG pathway cdp00460
Organism: Corynebacterium diphtheriae 241 (Prokaryotes > Bacteria > Actinomycetota > Corynebacterium)
The steps and any description are KEGG's general ones. This genome's genes are matched to them by orthology.
Class: Metabolism > Metabolism of other amino acids

[Reactions]
- L-Asparagine => L-Aspartate. L-Asparagine + H2O <=> L-Aspartate + Ammonia (R00485, EC 3.5.1.1). Catalysed by L-asparaginase: CD241_0431, ansA (CD241_1524).
- Glycine <=> L-Serine. 5,10-Methylenetetrahydrofolate + Glycine + H2O <=> Tetrahydrofolate + L-Serine (R00945, EC 2.1.2.1). Catalysed by glycine hydroxymethyltransferase: glyA (CD241_0838).
